Terpenoid backbone biosynthesis in Lacticaseibacillus rhamnosus
Subsystem of Lactobacillus rhamnosus strain Lr044 (Tjmoutinho/Lactobacillus), a genome-scale metabolic model of Lacticaseibacillus rhamnosus. It holds 7 reactions and 10 genes.
The model file names no subsystems; reactions are grouped by the subsystem or pathway that their identifiers have in BiGG, VMH, KEGG or MetaCyc, so a group may be only a fragment of its pathway.

- ATP + Mevalonic acid <-> ADP + H+ + 5-phosphomevalonate in the cytosol. ATP:(R)-mevalonate 5-phosphotransferase (EC 2.7.1.36), encoded by 47715__SBML_DOTbSBML_DOT__peg_._726.
- ATP + H+ + 5-phosphomevalonate <-> ADP + 5-diphosphomevalonate in the cytosol. ATP:(R)-5-phosphomevalonate phosphotransferase (EC 2.7.4.2), encoded by 47715__SBML_DOTbSBML_DOT__peg_._970 or 47715__SBML_DOTbSBML_DOT__peg_._971.
- PPi + H+ + Farnesyldiphosphate -> Isopentenyldiphosphate + Geranyldiphosphate in the cytosol. Geranyl-diphosphate:isopentenyl-diphosphate geranyltrans-transferase (EC 2.5.1.10), no gene assigned.
- Isopentenyldiphosphate + Farnesyldiphosphate -> PPi + H+ + Geranylgeranyl diphosphate in the cytosol. trans,trans-Farnesyl-diphosphate:isopentenyl-diphosphate farnesyltranstransferase (EC 2.5.1.29), encoded by (47715__SBML_DOTbSBML_DOT__peg_._1541 or 47715__SBML_DOTbSBML_DOT__peg_._1987 or 47715__SBML_DOTbSBML_DOT__peg_._518) or 47715__SBML_DOTbSBML_DOT__peg_._1986.
- Isopentenyldiphosphate <-> DMAPP in the cytosol. Isopentenyl-diphosphate delta3-delta2-isomerase (EC 5.3.3.2), encoded by 47715__SBML_DOTbSBML_DOT__peg_._291.
- 8 Isopentenyldiphosphate + Farnesyldiphosphate <-> 8 PPi + 8 H+ + Bactoprenyl diphosphate in the cytosol. Undecaprenyl diphosphate synthase (EC 2.5.1.31), encoded by 47715__SBML_DOTbSBML_DOT__peg_._1789 or 47715__SBML_DOTbSBML_DOT__peg_._482.
- PPi + H+ + Geranyldiphosphate -> Isopentenyldiphosphate + DMAPP in the cytosol. Dimethylallyl-diphosphate:isopentenyl-diphosphate (EC 2.5.1.1), no gene assigned.